Fatty acid degradation - Klebsiella pneumoniae Kp52.145
KEGG pathway kpnk00071
Organism: Klebsiella pneumoniae Kp52.145 (Prokaryotes > Bacteria > Enterobacteria > Klebsiella)
The steps and any description are KEGG's general ones. This genome's genes are matched to them by orthology.
Class: Metabolism > Lipid metabolism

[beta-Oxidation (module M00087, complete in this genome)]
1. Palmitoyl-CoA => trans-Hexadec-2-enoyl-CoA. Palmitoyl-CoA + FAD <=> trans-Hexadec-2-enoyl-CoA + FADH2 (R01279, EC 1.3.99.-). Catalysed by acyl-CoA dehydrogenase: fadE (BN49_1203).
2. trans-Hexadec-2-enoyl-CoA <=> (S)-3-Hydroxyhexadecanoyl-CoA. (S)-3-Hydroxyhexadecanoyl-CoA <=> trans-Hexadec-2-enoyl-CoA + H2O (R04738, EC 4.2.1.17). Catalysed by enoyl-CoA hydratase: paaF (BN49_2536); 3-hydroxyacyl-CoA dehydrogenase / enoyl-CoA hydratase / 3-hydroxybutyryl-CoA epimerase: fadJ (BN49_3940); 3-hydroxyacyl-CoA dehydrogenase / enoyl-CoA hydratase / 3-hydroxybutyryl-CoA epimerase / enoyl-CoA isomerase: fadB (BN49_4499).
3. (S)-3-Hydroxyhexadecanoyl-CoA <=> 3-Oxopalmitoyl-CoA. (S)-3-Hydroxyhexadecanoyl-CoA + NAD+ <=> 3-Oxopalmitoyl-CoA + NADH + H+ (R04737, EC 1.1.1.35). Catalysed by 3-hydroxyacyl-CoA dehydrogenase / enoyl-CoA hydratase / 3-hydroxybutyryl-CoA epimerase: fadJ; 3-hydroxyacyl-CoA dehydrogenase / enoyl-CoA hydratase / 3-hydroxybutyryl-CoA epimerase / enoyl-CoA isomerase: fadB.
4. 3-Oxopalmitoyl-CoA <=> Tetradecanoyl-CoA + Acetyl-CoA. Tetradecanoyl-CoA + Acetyl-CoA <=> CoA + 3-Oxopalmitoyl-CoA (R03991, EC 2.3.1.16). Catalysed by acetyl-CoA acyltransferase: fadI (BN49_3941), fadA (BN49_4500), paaJ2 (BN49_2649).
5. Tetradecanoyl-CoA => trans-Tetradec-2-enoyl-CoA. Tetradecanoyl-CoA + FAD <=> trans-Tetradec-2-enoyl-CoA + FADH2 (R03990, EC 1.3.99.-). Catalysed by acyl-CoA dehydrogenase: fadE.
6. trans-Tetradec-2-enoyl-CoA <=> (S)-3-Hydroxytetradecanoyl-CoA. (S)-3-Hydroxytetradecanoyl-CoA <=> trans-Tetradec-2-enoyl-CoA + H2O (R04740, EC 4.2.1.17). Catalysed by enoyl-CoA hydratase: paaF; 3-hydroxyacyl-CoA dehydrogenase / enoyl-CoA hydratase / 3-hydroxybutyryl-CoA epimerase: fadJ; 3-hydroxyacyl-CoA dehydrogenase / enoyl-CoA hydratase / 3-hydroxybutyryl-CoA epimerase / enoyl-CoA isomerase: fadB.
7. (S)-3-Hydroxytetradecanoyl-CoA <=> 3-Oxotetradecanoyl-CoA. (S)-3-Hydroxytetradecanoyl-CoA + NAD+ <=> 3-Oxotetradecanoyl-CoA + NADH (R04739, EC 1.1.1.35). Catalysed by 3-hydroxyacyl-CoA dehydrogenase / enoyl-CoA hydratase / 3-hydroxybutyryl-CoA epimerase: fadJ; 3-hydroxyacyl-CoA dehydrogenase / enoyl-CoA hydratase / 3-hydroxybutyryl-CoA epimerase / enoyl-CoA isomerase: fadB.
8. 3-Oxotetradecanoyl-CoA <=> Lauroyl-CoA + Acetyl-CoA. Lauroyl-CoA + Acetyl-CoA <=> CoA + 3-Oxotetradecanoyl-CoA (R03858, EC 2.3.1.16). Catalysed by acetyl-CoA acyltransferase: fadI, fadA, paaJ2.
9. Lauroyl-CoA => 2-trans-Dodecenoyl-CoA. Lauroyl-CoA + FAD <=> 2-trans-Dodecenoyl-CoA + FADH2 (R03857, EC 1.3.99.-). Catalysed by acyl-CoA dehydrogenase: fadE.
10. 2-trans-Dodecenoyl-CoA <=> (S)-3-Hydroxydodecanoyl-CoA. (S)-3-Hydroxydodecanoyl-CoA <=> 2-trans-Dodecenoyl-CoA + H2O (R04170, EC 4.2.1.17). Catalysed by enoyl-CoA hydratase: paaF; 3-hydroxyacyl-CoA dehydrogenase / enoyl-CoA hydratase / 3-hydroxybutyryl-CoA epimerase: fadJ; 3-hydroxyacyl-CoA dehydrogenase / enoyl-CoA hydratase / 3-hydroxybutyryl-CoA epimerase / enoyl-CoA isomerase: fadB.
11. (S)-3-Hydroxydodecanoyl-CoA <=> 3-Oxododecanoyl-CoA. (S)-3-Hydroxydodecanoyl-CoA + NAD+ <=> 3-Oxododecanoyl-CoA + NADH + H+ (R04741, EC 1.1.1.35). Catalysed by 3-hydroxyacyl-CoA dehydrogenase / enoyl-CoA hydratase / 3-hydroxybutyryl-CoA epimerase: fadJ; 3-hydroxyacyl-CoA dehydrogenase / enoyl-CoA hydratase / 3-hydroxybutyryl-CoA epimerase / enoyl-CoA isomerase: fadB.
12. 3-Oxododecanoyl-CoA <=> Decanoyl-CoA + Acetyl-CoA. Decanoyl-CoA + Acetyl-CoA <=> CoA + 3-Oxododecanoyl-CoA (R04742, EC 2.3.1.16). Catalysed by acetyl-CoA acyltransferase: fadI, fadA, paaJ2.
13. Decanoyl-CoA => trans-Dec-2-enoyl-CoA. Decanoyl-CoA + FAD <=> trans-Dec-2-enoyl-CoA + FADH2 (R04754, EC 1.3.99.-). Catalysed by acyl-CoA dehydrogenase: fadE.
14. trans-Dec-2-enoyl-CoA <=> (S)-Hydroxydecanoyl-CoA. (S)-Hydroxydecanoyl-CoA <=> trans-Dec-2-enoyl-CoA + H2O (R04744, EC 4.2.1.17). Catalysed by enoyl-CoA hydratase: paaF; 3-hydroxyacyl-CoA dehydrogenase / enoyl-CoA hydratase / 3-hydroxybutyryl-CoA epimerase: fadJ; 3-hydroxyacyl-CoA dehydrogenase / enoyl-CoA hydratase / 3-hydroxybutyryl-CoA epimerase / enoyl-CoA isomerase: fadB.
15. (S)-Hydroxydecanoyl-CoA <=> 3-Oxodecanoyl-CoA. Reaction R04743. No gene is listed for this step.
16. 3-Oxodecanoyl-CoA <=> Octanoyl-CoA + Acetyl-CoA. Octanoyl-CoA + Acetyl-CoA <=> CoA + 3-Oxodecanoyl-CoA (R03778, EC 2.3.1.16). Catalysed by acetyl-CoA acyltransferase: fadI, fadA, paaJ2.
17. Octanoyl-CoA => trans-Oct-2-enoyl-CoA. Octanoyl-CoA + FAD <=> trans-Oct-2-enoyl-CoA + FADH2 (R03777, EC 1.3.99.-). Catalysed by acyl-CoA dehydrogenase: fadE.
18. trans-Oct-2-enoyl-CoA <=> (S)-3-Hydroxyoctanoyl-CoA. (S)-3-Hydroxyoctanoyl-CoA <=> trans-Oct-2-enoyl-CoA + H2O (R04746, EC 4.2.1.17). Catalysed by enoyl-CoA hydratase: paaF; 3-hydroxyacyl-CoA dehydrogenase / enoyl-CoA hydratase / 3-hydroxybutyryl-CoA epimerase: fadJ; 3-hydroxyacyl-CoA dehydrogenase / enoyl-CoA hydratase / 3-hydroxybutyryl-CoA epimerase / enoyl-CoA isomerase: fadB.
19. (S)-3-Hydroxyoctanoyl-CoA <=> 3-Oxooctanoyl-CoA. (S)-3-Hydroxyoctanoyl-CoA + NAD+ <=> 3-Oxooctanoyl-CoA + NADH + H+ (R04745, EC 1.1.1.35). Catalysed by 3-hydroxyacyl-CoA dehydrogenase / enoyl-CoA hydratase / 3-hydroxybutyryl-CoA epimerase: fadJ; 3-hydroxyacyl-CoA dehydrogenase / enoyl-CoA hydratase / 3-hydroxybutyryl-CoA epimerase / enoyl-CoA isomerase: fadB.
20. 3-Oxooctanoyl-CoA <=> Hexanoyl-CoA + Acetyl-CoA. Hexanoyl-CoA + Acetyl-CoA <=> CoA + 3-Oxooctanoyl-CoA (R04747, EC 2.3.1.16). Catalysed by acetyl-CoA acyltransferase: fadI, fadA, paaJ2.
21. Hexanoyl-CoA => trans-Hex-2-enoyl-CoA. Hexanoyl-CoA + FAD <=> trans-Hex-2-enoyl-CoA + FADH2 (R04751, EC 1.3.99.-). Catalysed by acyl-CoA dehydrogenase: fadE.
22. trans-Hex-2-enoyl-CoA <=> (S)-Hydroxyhexanoyl-CoA. (S)-Hydroxyhexanoyl-CoA <=> trans-Hex-2-enoyl-CoA + H2O (R04749, EC 4.2.1.17). Catalysed by enoyl-CoA hydratase: paaF; 3-hydroxyacyl-CoA dehydrogenase / enoyl-CoA hydratase / 3-hydroxybutyryl-CoA epimerase: fadJ; 3-hydroxyacyl-CoA dehydrogenase / enoyl-CoA hydratase / 3-hydroxybutyryl-CoA epimerase / enoyl-CoA isomerase: fadB.
23. (S)-Hydroxyhexanoyl-CoA <=> 3-Oxohexanoyl-CoA. (S)-Hydroxyhexanoyl-CoA + NAD+ <=> 3-Oxohexanoyl-CoA + NADH + H+ (R04748, EC 1.1.1.35). Catalysed by 3-hydroxyacyl-CoA dehydrogenase / enoyl-CoA hydratase / 3-hydroxybutyryl-CoA epimerase: fadJ; 3-hydroxyacyl-CoA dehydrogenase / enoyl-CoA hydratase / 3-hydroxybutyryl-CoA epimerase / enoyl-CoA isomerase: fadB.
24. 3-Oxohexanoyl-CoA <=> Butanoyl-CoA + Acetyl-CoA. Acetyl-CoA + Butanoyl-CoA <=> CoA + 3-Oxohexanoyl-CoA (R01177, EC 2.3.1.16, 2.3.1.9). Catalysed by acetyl-CoA C-acetyltransferase: atoB (BN49_3161), thlA (BN49_2803), yqeF (BN49_0839); acetyl-CoA acyltransferase: fadI, fadA, paaJ2.
25. Butanoyl-CoA => Crotonoyl-CoA. Butanoyl-CoA + FAD <=> FADH2 + Crotonoyl-CoA (R01175, EC 1.3.99.-). Catalysed by acyl-CoA dehydrogenase: fadE.
26. Crotonoyl-CoA <=> (S)-3-Hydroxybutanoyl-CoA. (S)-3-Hydroxybutanoyl-CoA <=> Crotonoyl-CoA + H2O (R03026, EC 4.2.1.17). Catalysed by enoyl-CoA hydratase: paaF; 3-hydroxyacyl-CoA dehydrogenase / enoyl-CoA hydratase / 3-hydroxybutyryl-CoA epimerase: fadJ; 3-hydroxyacyl-CoA dehydrogenase / enoyl-CoA hydratase / 3-hydroxybutyryl-CoA epimerase / enoyl-CoA isomerase: fadB.
27. (S)-3-Hydroxybutanoyl-CoA <=> Acetoacetyl-CoA. (S)-3-Hydroxybutanoyl-CoA + NAD+ <=> Acetoacetyl-CoA + NADH + H+ (R01975, EC 1.1.1.35). Catalysed by 3-hydroxyacyl-CoA dehydrogenase / enoyl-CoA hydratase / 3-hydroxybutyryl-CoA epimerase: fadJ; 3-hydroxyacyl-CoA dehydrogenase / enoyl-CoA hydratase / 3-hydroxybutyryl-CoA epimerase / enoyl-CoA isomerase: fadB.
28. Acetoacetyl-CoA <=> Acetyl-CoA. 2 Acetyl-CoA <=> CoA + Acetoacetyl-CoA (R00238, EC 2.3.1.16, 2.3.1.9). Catalysed by acetyl-CoA C-acetyltransferase: atoB, thlA, yqeF; acetyl-CoA acyltransferase: fadI, fadA, paaJ2.

[Further reactions]
- Hexadecanoic acid <=> Palmitoyl-CoA. ATP + Hexadecanoic acid + CoA <=> AMP + Palmitoyl-CoA + Diphosphate (R01280, EC 6.2.1.3). Catalysed by long-chain-fatty-acid---CoA ligase: fadD (BN49_3427).
- (S)-3-Hydroxybutanoyl-CoA <=> (R)-3-Hydroxybutanoyl-CoA (R03276, EC 5.1.2.3). Catalysed by 3-hydroxyacyl-CoA dehydrogenase / enoyl-CoA hydratase / 3-hydroxybutyryl-CoA epimerase: fadJ; 3-hydroxyacyl-CoA dehydrogenase / enoyl-CoA hydratase / 3-hydroxybutyryl-CoA epimerase / enoyl-CoA isomerase: fadB.
- Acyl-carrier protein + Long-chain fatty acid <=> Long-chain acyl-[acyl-carrier protein]. ATP + Long-chain fatty acid + Acyl-carrier protein <=> AMP + Diphosphate + Long-chain acyl-[acyl-carrier protein] (R01406, EC 6.2.1.20). Catalysed by acyl-[acyl-carrier-protein]-phospholipid O-acyltransferase / long-chain-fatty-acid--[acyl-carrier-protein] ligase: aas (BN49_0863).
- cis,cis-3,6-Dodecadienoyl-CoA <=> trans,cis-Lauro-2,6-dienoyl-CoA (R04756, EC 5.3.3.8). Catalysed by 3-hydroxyacyl-CoA dehydrogenase / enoyl-CoA hydratase / 3-hydroxybutyryl-CoA epimerase / enoyl-CoA isomerase: fadB.
- Primary alcohol <=> Aldehyde. Primary alcohol + NAD+ <=> Aldehyde + NADH + H+ (R00623, EC 1.1.1.1). Catalysed by alcohol dehydrogenase: unnamed protein product (BN49_4650); S-(hydroxymethyl)glutathione dehydrogenase / alcohol dehydrogenase: unnamed protein product (BN49_3048); acetaldehyde dehydrogenase / alcohol dehydrogenase: adhE (BN49_3308); alcohol dehydrogenase, propanol-preferring: unnamed protein product (BN49_2953).

[Modules complete in this genome]
- beta-Oxidation, acyl-CoA synthesis (M00086)
- beta-Oxidation (M00087)
